# Cardiolipin Biosynthesis CL(14:1(11Z)/14:1(9Z)/16:1(11Z)/22:1(9Z)) (SMP0008739, PW009597)

Organism: Saccharomyces cerevisiae
Category: Metabolic

## Description
The biosynthesis of cardiolipin (CL) begins in the endoplasmic reticulum. Glycerone phosphate interacts with an NADPH resulting in the release of NADP and glycerol 3-phosphate. Glycerol 3-phosphate reacts with glycerol-3-phosphate O-acyltransferase resulting in the release of 1-acyl-sn-glycerol 3-phosphate (lysophosphatidic acid or LysoPA). The resulting compound reacts with an acyl-CoA via lysophosphatidate acyltransferase, resulting in the release of a phosphatidic acid (PA or 1,2-diacyl-sn-glycerol 3-phosphate). Phosphatidic acid is transported to the mitochondrial outer membrane. Once in, it gets transported into the mitochondrial inner membrane. The phosphatidic acid reacts with cytidine triphosphate through a phosphatidate cytidyltransferase resulting in the release of a CDP-diacylglycerol (CDP-DG). The resulting compound reacts with a glycerol 3-phosphate through a CDP-diacylglycerol-glycerol-3-phosphate 3-phosphatidyltransferase resulting in the release of cytidine monophosphate and phosphatidylglycerophosphate (PGP). PGP reacts with phosphatidylglycerophosphatase GEP4 resulting in the release of phosphatidylglycerol (PG). PG reacts with a CDP-DG through a cardiolipin synthase resulting in the release of CL and cytidine monophosphate. Cardiolipin remodelling begins with the removal of an acyl chain to form 1-monolysocardiolipin (1-MLCL) via the lipase Cld1p. This is followed by the enzyme Taz1p transferring an acyl chain from a phospholipid (e.g. phosphatidylcholine) to reform cardiolipin.

## Reactions
1. Hydrogen Ion + Glycerone phosphate + NADPH => NADP + Glycerol 3-phosphate
2. (2E)-Hexadecenoyl-CoA + Glycerol 3-phosphate => Coenzyme A + 1-palmitoylglycerol 3-phosphate; enzyme: Glycerol-3-phosphate O-acyltransferase (GPT2, SCT1)
3. Palmityl-CoA + 1-palmitoylglycerol 3-phosphate => Coenzyme A + PA(14:1(11Z)/14:1(9Z)); enzyme: oleoyl-CoA: lysophosphatidate acyltransferase (LOA1, ALE1, TGL4, SLC1, TGL5)
4. Transport: PA(14:1(11Z)/14:1(9Z)) [Mitochondrial Outer Membrane] => PA(14:1(11Z)/14:1(9Z)) [Inner Membrane]; transporter: Ups1/Mdm35p heterodimer (UPS1, MDM35)
5. Transport: PA(14:1(11Z)/14:1(9Z)) [Endoplasmic Reticulum] => PA(14:1(11Z)/14:1(9Z)) [Mitochondrial Outer Membrane]; transporter: ERMES COMPLEX (MMM1, MDM12, MDM10, MDM34)
6. PA(14:1(11Z)/14:1(9Z)) + Cytidine triphosphate + Hydrogen Ion => CDP-DG(14:1(11Z)/14:1(9Z)) + Pyrophosphate; enzyme: Phosphatidate cytidylyltransferase (CDS1, TAM41); EC 2.7.7.41
7. CDP-DG(14:1(11Z)/14:1(9Z)) + Glycerol 3-phosphate => Cytidine monophosphate + PGP(16:0/16:0) + Hydrogen Ion; enzyme: CDP-diacylglycerol--glycerol-3-phosphate 3-phosphatidyltransferase (PGS1); EC 2.7.8.5
8. Water + PGP(16:0/16:0) => PG(16:0/16:0) + Phosphate; enzyme: Phosphatidylglycerophosphatase GEP4, mitochondrial (GEP4); EC 3.1.3.27
9. CDP-DG(16:1(11Z)/22:1(9Z)) + PG(16:0/16:0) => Cytidine monophosphate + Hydrogen Ion + CL(14:1(11Z)/14:1(9Z)/16:1(11Z)/22:1(9Z)); enzyme: Cardiolipin synthase (CMP-forming) (CRD1); EC 2.7.8.41
10. CL(14:1(11Z)/14:1(9Z)/16:1(11Z)/22:1(9Z)) => CL(14:1(11Z)/14:1(9Z)/16:1(11Z)/22:1(9Z)) (the change is not specified)
11. CL(14:1(11Z)/14:1(9Z)/16:1(11Z)/22:1(9Z)) => 1-MLCL(0:0/16:0/16:0/16:0); enzyme: lipase Cldp1 (CENPK1137D_3078)
12. 1-MLCL(0:0/16:0/16:0/16:0) => 2-MLCL(16:0/16:0/16:0/0:0)
13. 2-MLCL(16:0/16:0/16:0/0:0) => 2-MLCL(16:0/16:0/16:0/0:0) (the change is not specified)
14. 2-MLCL(16:0/16:0/16:0/0:0) => CL(14:1(11Z)/14:1(9Z)/16:1(11Z)/22:1(9Z)); enzyme: transacylase Taz1p (CENPK1137D_1833)

## Proteins
Glycerol-3-phosphate O-acyltransferase 2 (GPT2, P36148); Glycerol-3-phosphate O-acyltransferase 1 (SCT1, P32784); acyl-CoA:lyso-phospholipid acyltransferase (ALE1, Q08548); Probable 1-acyl-sn-glycerol-3-phosphate acyltransferase (SLC1, P33333); Lipase 4 (TGL4, P36165); Lysophosphatidic acid:oleoyl-CoA acyltransferase 1 (LOA1, Q06508); Lipase 5 (TGL5, Q12043); CDP-diacylglycerol--glycerol-3-phosphate 3-phosphatidyltransferase (PGS1, P25578); Phosphatidate cytidylyltransferase, mitochondrial (TAM41, P53230); Phosphatidylglycerophosphatase GEP4, mitochondrial (GEP4, P38812); Protein UPS1, mitochondrial (UPS1, Q05776); Mitochondrial distribution and morphology protein 34 (MDM34, P53083); Phosphatidate cytidylyltransferase (CDS1, P38221); Mitochondrial distribution and morphology protein 35 (MDM35, O60200); Maintenance of mitochondrial morphology protein 1 (MMM1, P41800); Mitochondrial distribution and morphology protein 10 (MDM10, P18409); Mitochondrial distribution and morphology protein 12 (MDM12, Q92328); Cardiolipin synthase (CMP-forming) (CRD1, Q07560); lipase Cldp1 (CENPK1137D_3078, N1P9W4); transacylase Taz1p (CENPK1137D_1833, N1NWI7)

## Metabolites
(2E)-Hexadecenoyl-CoA; 1-MLCL(0:0/16:0/16:0/16:0); 1-palmitoylglycerol 3-phosphate; 2-MLCL(16:0/16:0/16:0/0:0); CDP-DG(14:1(11Z)/14:1(9Z)); CDP-DG(16:1(11Z)/22:1(9Z)); CL(14:1(11Z)/14:1(9Z)/16:1(11Z)/22:1(9Z)); Coenzyme A; Cytidine monophosphate; Cytidine triphosphate; Glycerol 3-phosphate; Glycerone phosphate; Hydrogen Ion; NADP; NADPH; PA(14:1(11Z)/14:1(9Z)); PG(16:0/16:0); PGP(16:0/16:0); Palmityl-CoA; Phosphate; Pyrophosphate; Water